# Nitrogen cycle - Rugamonas sp. DEMB1
KEGG pathway rug01310
Organism: Rugamonas sp. DEMB1 (Prokaryotes > Bacteria > Betaproteobacteria > Rugamonas)
Projected from a reference pathway through KEGG orthologs, so not all of it need apply to this organism.
Class: Pathway map

## Assimilatory nitrate reduction, nitrate => ammonia (module M00531, complete in this genome)
1. Nitrate => Nitrite. Nitrite + Acceptor + H2O <=> Nitrate + Reduced acceptor (R00798, EC 1.7.99.-). Catalysed by nitrate reductase / nitrite oxidoreductase, alpha subunit: QC826_12090; nitrate reductase / nitrite oxidoreductase, beta subunit: narH (QC826_12095); assimilatory nitrate reductase catalytic subunit: QC826_01285; nitrate reductase gamma subunit: narI (QC826_12105).
2. Nitrite => Ammonia. Ammonia + 3 NAD+ + 2 H2O <=> Nitrite + 3 NADH + 3 H+ (R00787, EC 1.7.1.15, 1.7.1.4). Catalysed by nitrite reductase (NADH) small subunit: nirD (QC826_01275); nitrite reductase [NAD(P)H] small subunit: QC826_03345; nitrite reductase [NAD(P)H] large subunit: QC826_01280. Alternatively: Ammonia + 3 NADP+ + 2 H2O <=> Nitrite + 3 NADPH + 3 H+ (R00789, EC 1.7.1.4). Catalysed by nitrite reductase [NAD(P)H] small subunit: QC826_03345; nitrite reductase [NAD(P)H] large subunit: QC826_01280.

## Denitrification, nitrate => nitrogen (module M00529, partly present)
1. Nitrate => Nitrite. Reaction R00798 (QC826_12090, narH, QC826_01285, narI), as in step 1 of module M00531.
2. Nitrite => Nitric oxide. Nitric oxide + H2O + Ferricytochrome c <=> Nitrite + Ferrocytochrome c + H+ (R00783, EC 1.7.2.1). Catalysed by nitrite reductase (NO-forming): nirK (QC826_11935). Alternatively: Nitric oxide + H2O + Oxidized azurin <=> Nitrite + Reduced azurin + H+ (R00785, EC 1.7.2.1). Catalysed by nitrite reductase (NO-forming): nirK.
3. Nitric oxide => Nitrous oxide. 2 Nitric oxide + 2 Ferrocytochrome c + 2 H+ <=> Nitrous oxide + 2 Ferricytochrome c + H2O (R00294, EC 1.7.2.5). Catalysed by nitric oxide reductase subunit C: QC826_13360; nitric oxide reductase subunit B: QC826_11980.
4. Nitrous oxide => Nitrogen. Reaction R02804. No gene is listed for this step.

## Further reactions
Nitrate => Nitrite. Nitrate + Hydroquinone <=> Nitrite + Quinone + H2O (R09497, EC 1.7.5.1). Catalysed by nitrate reductase / nitrite oxidoreductase, alpha subunit: QC826_12090; nitrate reductase / nitrite oxidoreductase, beta subunit: narH; nitrate reductase gamma subunit: narI.

## Modules complete in this genome
Assimilatory nitrate reduction, nitrate => ammonia (M00531)
